One subsystem of Path2Models BMID000000142827, a genome-scale metabolic model of Helicobacter pylori (strain SouthAfrica7): 5 reactions and 4 genes.
The model assigns no subsystems; reactions are grouped by the KEGG pathway of their KEGG reaction, so a group may be only a fragment of its pathway. Arrows are two-way because the pipeline did not curate directions.

- H(+) + NADH(2-) + (2E)-Octadecenoyl-[acp] <-> Octadecanoyl-[acyl-carrier protein] + NAD(+) in the intracellular. R07765 (EC 1.3.1.93), encoded by HPSA_00980.
- H2O + (2E)-Octadecenoyl-[acp] <-> 3-Hydroxyoctadecanoyl-[acp] in the intracellular. R07764 (EC 4.2.1.134), encoded by HPSA_07505.
- H(+) + 3-Oxostearoyl-[acp] + NADPH <-> 3-Hydroxyoctadecanoyl-[acp] + NADP(+) in the intracellular. R07763 (EC 1.1.1.100), encoded by HPSA_02590.
- H(+) + 3-oxooctadecanoyl-CoA(4-) + NADPH <-> 3-hydroxyoctadecanoyl-CoA(4-) + NADP(+) in the intracellular. R07759 (EC 1.1.1.-, 1.1.1.211, 1.1.1.330), encoded by HPSA_02590.
- CO(2) + 3-Oxostearoyl-[acp] + holo-[acyl-carrier protein] <-> carboxyacetyl-[acyl-carrier protein] + palmitoyl-[acyl-carrier protein] in the intracellular. R07762 (EC 2.3.1.179, 2.3.1.199, 2.3.1.41), encoded by HPSA_02580.

Subsystem: Biosynthesis of unsaturated fatty acids